# Cardiolipin Biosynthesis CL(14:0/18:2(9Z,11Z)/i-24:0/25:0) (PW202795)

Organism: Homo sapiens
Category: Metabolic

## Description
Cardiolipin (CL) is an important component of the inner mitochondrial membrane where it constitutes about 20% of the total lipid composition. It is essential for the optimal function of numerous enzymes that are involved in mitochondrial energy metabolism (Wikipedia). Cardiolipin biosynthesis occurs mainly in the mitochondria, but there also exists an alternative synthesis route for CDP-diacylglycerol that takes place in the endoplasmic reticulum. This second route may supplement this pathway. All membrane-localized enzymes are coloured dark green in the image. First, dihydroxyacetone phosphate (or glycerone phosphate) from glycolysis is used by the cytosolic enzyme glycerol-3-phosphate dehydrogenase [NAD(+)] to synthesize sn-glycerol 3-phosphate. Second, the mitochondrial outer membrane enzyme glycerol-3-phosphate acyltransferase esterifies an acyl-group to the sn-1 position of sn-glycerol 3-phosphate to form 1-acyl-sn-glycerol 3-phosphate (lysophosphatidic acid or LPA). Third, the enzyme 1-acyl-sn-glycerol-3-phosphate acyltransferase converts LPA into phosphatidic acid (PA or 1,2-diacyl-sn-glycerol 3-phosphate) by esterifying an acyl-group to the sn-2 position of the glycerol backbone. PA is then transferred to the inner mitochondrial membrane to continue cardiolipin synthesis. Fourth, magnesium-dependent phosphatidate cytidylyltransferase catalyzes the conversion of PA into CDP-diacylglycerol. Fifth, CDP-diacylglycerol--glycerol-3-phosphate 3-phosphatidyltransferase synthesizes phosphatidylglycerophosphate (PGP). Sixth, phosphatidylglycerophosphatase and protein-tyrosine phosphatase dephosphorylates PGP to form phosphatidylglycerol (PG). Last, cardiolipin synthase catalyzes the synthesis of cardiolipin by transferring a phosphatidyl group from a second CDP-diacylglycerol to PG. It requires a divalent metal cation cofactor.

## References
PMID 16678169, PMID 21173190, PMID 22409430, PMID 18238778, PMID 16460752